Reactions with no subsystem in Saccharomyces cerevisiae S288C (part 66 of 121)
Subsystem of modelSCE_PHO (edkerk/pcSecYeastSpecies), a genome-scale metabolic model of Saccharomyces cerevisiae S288C. It holds 21266 reactions and 874 genes.

14426. Biding of YCR028C-SRPC-SRC to the translocator SEC61C SRCPC and SRC dissociation
   2 H2O + 2 GTP + YCR028C_translocate_2 => H+ + 2 phosphate + 2 GDP + YCR028C_translocate_3  (cytoplasm)

14427. Biding of YCR028C-SRPC-SRC to the translocator SEC61C alternative SRCPC and SRC dissociation
   2 H2O + 2 GTP + YCR028C_translocate_2 => H+ + 2 phosphate + 2 GDP + YCR028C_translocate_3  (cytoplasm)

14428. YCR034W_Post_translation_PSTA_sec_RAC_complex
   YCR034W_peptide => YCR034W_translocate_1  (cytoplasm)

14429. YCR034W_Post_translation_PSTA_sec_Ssa1_Ydj1_Snl1_complex
   H2O + ATP + YCR034W_translocate_1 => H+ + phosphate + ADP + YCR034W_translocate_2  (cytoplasm)

14430. YCR034W_Post_translation_PSTA_sec_SEC61SEC63C_complex
   YCR034W_translocate_2 => YCR034W_translocate_3  (cytoplasm)

14431. YCR036W folding into c
   YCR036W_peptide => YCR036W_folding  (cytoplasm)

14432. YCR036W Misfolding
   YCR036W_folding => YCR036W_misfolding  (cytoplasm)

14433. YCR036W Misfolding
   YCR036W_misfolding => YCR036W_subunit  (cytoplasm)

14434. r_YCR036W_subunit_degradation
   432 H2O + 432 ATP + YCR036W_subunit => 432 H+ + 432 phosphate + 28 L-glutamate + 7 L-methionine + 18 L-alanine + 13 L-glutamine + 432 ADP + 18 L-aspartate + 29 L-glycine + 12 L-arginine + 17 L-asparagine + 18 L-serine + 4 L-cysteine + 6 L-histidine + 26 L-isoleucine + 13 L-proline + 22 L-threonine + 2 L-tryptophan + 10 L-tyrosine + 30 L-leucine + 23 L-lysine + 14 L-phenylalanine + 24 L-valine  (cytoplasm)

14435. YCR037C_Post_translation_PSTA_sec_RAC_complex
   YCR037C_peptide => YCR037C_translocate_1  (cytoplasm)

14436. YCR037C_Post_translation_PSTA_sec_Ssa1_Ydj1_Snl1_complex
   H2O + ATP + YCR037C_translocate_1 => H+ + phosphate + ADP + YCR037C_translocate_2  (cytoplasm)

14437. YCR037C_Post_translation_PSTA_sec_SEC61SEC63C_complex
   YCR037C_translocate_2 => YCR037C_translocate_3  (cytoplasm)

14438. YCR048W_Post_translation_PSTA_sec_RAC_complex
   YCR048W_peptide => YCR048W_translocate_1  (cytoplasm)

14439. YCR048W_Post_translation_PSTA_sec_Ssa1_Ydj1_Snl1_complex
   H2O + ATP + YCR048W_translocate_1 => H+ + phosphate + ADP + YCR048W_translocate_2  (cytoplasm)

14440. YCR048W_Post_translation_PSTA_sec_SEC61SEC63C_complex
   YCR048W_translocate_2 => YCR048W_translocate_3  (cytoplasm)

14441. YCR068W signal peptide recognition
   YCR068W_peptide => YCR068W_translocate_1  (cytoplasm)

14442. YCR068W signal peptide recognition
   YCR068W_translocate_1 => YCR068W_translocate_2  (cytoplasm)

14443. Biding of YCR068W-SRPC-SRC to the translocator SEC61C SRCPC and SRC dissociation
   2 H2O + 2 GTP + YCR068W_translocate_2 => H+ + 2 phosphate + 2 GDP + YCR068W_translocate_3  (cytoplasm)

14444. Biding of YCR068W-SRPC-SRC to the translocator SEC61C alternative SRCPC and SRC dissociation
   2 H2O + 2 GTP + YCR068W_translocate_2 => H+ + 2 phosphate + 2 GDP + YCR068W_translocate_3  (cytoplasm)

14445. YCR075C_Post_translation_PSTA_sec_RAC_complex
   YCR075C_peptide => YCR075C_translocate_1  (cytoplasm)

14446. YCR075C_Post_translation_PSTA_sec_Ssa1_Ydj1_Snl1_complex
   H2O + ATP + YCR075C_translocate_1 => H+ + phosphate + ADP + YCR075C_translocate_2  (cytoplasm)

14447. YCR075C_Post_translation_PSTA_sec_SEC61SEC63C_complex
   YCR075C_translocate_2 => YCR075C_translocate_3  (cytoplasm)

14448. YCR083W_Post_translation_PSTA_sec_RAC_complex
   YCR083W_peptide => YCR083W_translocate_1  (cytoplasm)

14449. YCR083W_Post_translation_PSTA_sec_Ssa1_Ydj1_Snl1_complex
   H2O + ATP + YCR083W_translocate_1 => H+ + phosphate + ADP + YCR083W_translocate_2  (cytoplasm)

14450. YCR083W_Post_translation_PSTA_sec_SEC61SEC63C_complex
   YCR083W_translocate_2 => YCR083W_translocate_3  (cytoplasm)

14451. YCR098C_Post_translation_PSTA_sec_RAC_complex
   YCR098C_peptide => YCR098C_translocate_1  (cytoplasm)

14452. YCR098C_Post_translation_PSTA_sec_Ssa1_Ydj1_Snl1_complex
   H2O + ATP + YCR098C_translocate_1 => H+ + phosphate + ADP + YCR098C_translocate_2  (cytoplasm)

14453. YCR098C_Post_translation_PSTA_sec_SEC61SEC63C_complex
   YCR098C_translocate_2 => YCR098C_translocate_3  (cytoplasm)

14454. YCR105W folding into c
   YCR105W_peptide => YCR105W_folding  (cytoplasm)

14455. YCR105W Misfolding
   YCR105W_folding => YCR105W_misfolding  (cytoplasm)

14456. YCR105W Misfolding
   YCR105W_misfolding => YCR105W_subunit  (cytoplasm)

14457. r_YCR105W_subunit_degradation
   469 H2O + 469 ATP + YCR105W_subunit => 469 H+ + 469 phosphate + 23 L-glutamate + 10 L-methionine + 21 L-alanine + 8 L-glutamine + 469 ADP + 18 L-aspartate + 39 L-glycine + 11 L-arginine + 11 L-asparagine + 29 L-serine + 10 L-cysteine + 14 L-histidine + 29 L-isoleucine + 16 L-proline + 8 L-threonine + 5 L-tryptophan + 9 L-tyrosine + 28 L-leucine + 29 L-lysine + 13 L-phenylalanine + 31 L-valine  (cytoplasm)

14458. YCR107W folding into c
   YCR107W_peptide => YCR107W_folding  (cytoplasm)

14459. YCR107W Misfolding
   YCR107W_folding => YCR107W_misfolding  (cytoplasm)

14460. YCR107W Misfolding
   YCR107W_misfolding => YCR107W_subunit  (cytoplasm)

14461. r_YCR107W_subunit_degradation
   471 H2O + 471 ATP + YCR107W_subunit => 471 H+ + 471 phosphate + 25 L-glutamate + 9 L-methionine + 29 L-alanine + 11 L-glutamine + 471 ADP + 21 L-aspartate + 25 L-glycine + 18 L-arginine + 21 L-asparagine + 34 L-serine + 2 L-cysteine + 6 L-histidine + 29 L-isoleucine + 9 L-proline + 14 L-threonine + 8 L-tryptophan + 14 L-tyrosine + 26 L-leucine + 26 L-lysine + 17 L-phenylalanine + 20 L-valine  (cytoplasm)

14462. YDL015C_Post_translation_PSTA_sec_RAC_complex
   YDL015C_peptide => YDL015C_translocate_1  (cytoplasm)

14463. YDL015C_Post_translation_PSTA_sec_Ssa1_Ydj1_Snl1_complex
   H2O + ATP + YDL015C_translocate_1 => H+ + phosphate + ADP + YDL015C_translocate_2  (cytoplasm)

14464. YDL015C_Post_translation_PSTA_sec_SEC61SEC63C_complex
   YDL015C_translocate_2 => YDL015C_translocate_3  (cytoplasm)

14465. YDL022W folding into c
   YDL022W_peptide => YDL022W_folding  (cytoplasm)

14466. YDL022W Misfolding
   YDL022W_folding => YDL022W_misfolding  (cytoplasm)

14467. YDL022W Misfolding
   YDL022W_misfolding => YDL022W_subunit  (cytoplasm)

14468. r_YDL022W_subunit_degradation
   508 H2O + 508 ATP + YDL022W_subunit => 508 H+ + 508 phosphate + 33 L-glutamate + 7 L-methionine + 32 L-alanine + 13 L-glutamine + 508 ADP + 17 L-aspartate + 34 L-glycine + 13 L-arginine + 19 L-asparagine + 24 L-serine + 10 L-cysteine + 12 L-histidine + 27 L-isoleucine + 14 L-proline + 17 L-threonine + 6 L-tryptophan + 10 L-tyrosine + 32 L-leucine + 22 L-lysine + 15 L-phenylalanine + 35 L-valine  (cytoplasm)

14469. YDL024C signal peptide recognition
   YDL024C_peptide => YDL024C_translocate_1  (cytoplasm)

14470. YDL024C signal peptide recognition
   YDL024C_translocate_1 => YDL024C_translocate_2  (cytoplasm)

14471. Biding of YDL024C-SRPC-SRC to the translocator SEC61C SRCPC and SRC dissociation
   2 H2O + 2 GTP + YDL024C_translocate_2 => H+ + 2 phosphate + 2 GDP + YDL024C_translocate_3  (cytoplasm)

14472. Biding of YDL024C-SRPC-SRC to the translocator SEC61C alternative SRCPC and SRC dissociation
   2 H2O + 2 GTP + YDL024C_translocate_2 => H+ + 2 phosphate + 2 GDP + YDL024C_translocate_3  (cytoplasm)

14473. YDL040C folding into c
   YDL040C_peptide => YDL040C_folding  (cytoplasm)

14474. YDL040C Misfolding
   YDL040C_folding => YDL040C_misfolding  (cytoplasm)

14475. YDL040C Misfolding
   YDL040C_misfolding => YDL040C_subunit  (cytoplasm)

14476. r_YDL040C_subunit_degradation
   1110 H2O + 1110 ATP + YDL040C_subunit => 1110 H+ + 1110 phosphate + 60 L-glutamate + 17 L-methionine + 61 L-alanine + 36 L-glutamine + 1110 ADP + 59 L-aspartate + 34 L-glycine + 37 L-arginine + 47 L-asparagine + 58 L-serine + 8 L-cysteine + 12 L-histidine + 44 L-isoleucine + 29 L-proline + 29 L-threonine + 8 L-tryptophan + 47 L-tyrosine + 99 L-leucine + 96 L-lysine + 41 L-phenylalanine + 33 L-valine  (cytoplasm)

14477. YDL045C folding into c
   YDL045C_peptide => YDL045C_folding  (cytoplasm)

14478. YDL045C Misfolding
   YDL045C_folding => YDL045C_misfolding  (cytoplasm)

14479. YDL045C Misfolding
   YDL045C_misfolding => YDL045C_subunit  (cytoplasm)

14480. r_YDL045C_subunit_degradation
   397 H2O + 397 ATP + YDL045C_subunit => 397 H+ + 397 phosphate + 23 L-glutamate + 6 L-methionine + 15 L-alanine + 14 L-glutamine + 397 ADP + 16 L-aspartate + 15 L-glycine + 15 L-arginine + 17 L-asparagine + 27 L-serine + 5 L-cysteine + 7 L-histidine + 24 L-isoleucine + 15 L-proline + 14 L-threonine + 7 L-tryptophan + 15 L-tyrosine + 30 L-leucine + 13 L-lysine + 20 L-phenylalanine + 9 L-valine  (cytoplasm)

14481. YDL052C signal peptide recognition
   YDL052C_peptide => YDL052C_translocate_1  (cytoplasm)

14482. YDL052C signal peptide recognition
   YDL052C_translocate_1 => YDL052C_translocate_2  (cytoplasm)

14483. Biding of YDL052C-SRPC-SRC to the translocator SEC61C SRCPC and SRC dissociation
   2 H2O + 2 GTP + YDL052C_translocate_2 => H+ + 2 phosphate + 2 GDP + YDL052C_translocate_3  (cytoplasm)

14484. Biding of YDL052C-SRPC-SRC to the translocator SEC61C alternative SRCPC and SRC dissociation
   2 H2O + 2 GTP + YDL052C_translocate_2 => H+ + 2 phosphate + 2 GDP + YDL052C_translocate_3  (cytoplasm)

14485. YDL055C folding into c
   YDL055C_peptide => YDL055C_folding  (cytoplasm)

14486. YDL055C Misfolding
   YDL055C_folding => YDL055C_misfolding  (cytoplasm)

14487. YDL055C Misfolding
   YDL055C_misfolding => YDL055C_subunit  (cytoplasm)

14488. r_YDL055C_subunit_degradation
   469 H2O + 469 ATP + YDL055C_subunit => 469 H+ + 469 phosphate + 25 L-glutamate + 7 L-methionine + 18 L-alanine + 5 L-glutamine + 469 ADP + 19 L-aspartate + 30 L-glycine + 10 L-arginine + 19 L-asparagine + 17 L-serine + 3 L-cysteine + 6 L-histidine + 30 L-isoleucine + 22 L-proline + 23 L-threonine + 3 L-tryptophan + 10 L-tyrosine + 34 L-leucine + 30 L-lysine + 12 L-phenylalanine + 39 L-valine  (cytoplasm)

14489. YDL090C folding into c
   YDL090C_peptide => YDL090C_folding  (cytoplasm)

14490. YDL090C Misfolding
   YDL090C_folding => YDL090C_misfolding  (cytoplasm)

14491. YDL090C Misfolding
   YDL090C_misfolding => YDL090C_subunit  (cytoplasm)

14492. r_YDL090C_subunit_degradation
   560 H2O + 560 ATP + YDL090C_subunit => 560 H+ + 560 phosphate + 26 L-glutamate + 9 L-methionine + 29 L-alanine + 14 L-glutamine + 560 ADP + 26 L-aspartate + 32 L-glycine + 21 L-arginine + 19 L-asparagine + 34 L-serine + 15 L-cysteine + 10 L-histidine + 27 L-isoleucine + 19 L-proline + 20 L-threonine + 7 L-tryptophan + 19 L-tyrosine + 45 L-leucine + 25 L-lysine + 14 L-phenylalanine + 21 L-valine  (cytoplasm)

14493. YDL093W_Post_translation_PSTA_sec_RAC_complex
   YDL093W_peptide => YDL093W_translocate_1  (cytoplasm)

14494. YDL093W_Post_translation_PSTA_sec_Ssa1_Ydj1_Snl1_complex
   H2O + ATP + YDL093W_translocate_1 => H+ + phosphate + ADP + YDL093W_translocate_2  (cytoplasm)

14495. YDL093W_Post_translation_PSTA_sec_SEC61SEC63C_complex
   YDL093W_translocate_2 => YDL093W_translocate_3  (cytoplasm)

14496. YDL095W_Post_translation_PSTA_sec_RAC_complex
   YDL095W_peptide => YDL095W_translocate_1  (cytoplasm)

14497. YDL095W_Post_translation_PSTA_sec_Ssa1_Ydj1_Snl1_complex
   H2O + ATP + YDL095W_translocate_1 => H+ + phosphate + ADP + YDL095W_translocate_2  (cytoplasm)

14498. YDL095W_Post_translation_PSTA_sec_SEC61SEC63C_complex
   YDL095W_translocate_2 => YDL095W_translocate_3  (cytoplasm)

14499. YDL100C folding into c
   YDL100C_peptide => YDL100C_folding  (cytoplasm)

14500. YDL100C Misfolding
   YDL100C_folding => YDL100C_misfolding  (cytoplasm)

14501. YDL100C Misfolding
   YDL100C_misfolding => YDL100C_subunit  (cytoplasm)

14502. r_YDL100C_subunit_degradation
   460 H2O + 460 ATP + YDL100C_subunit => 460 H+ + 460 phosphate + 25 L-glutamate + 14 L-methionine + 18 L-alanine + 17 L-glutamine + 460 ADP + 25 L-aspartate + 27 L-glycine + 9 L-arginine + 23 L-asparagine + 23 L-serine + 7 L-cysteine + 7 L-histidine + 22 L-isoleucine + 11 L-proline + 23 L-threonine + 2 L-tryptophan + 6 L-tyrosine + 39 L-leucine + 24 L-lysine + 17 L-phenylalanine + 16 L-valine  (cytoplasm)

14503. sec_Get3_complex_formation
   2 YDL100C_folding => sec_Get3_complex  (cytoplasm)

14504. YDL103C folding into c
   YDL103C_peptide => YDL103C_folding  (cytoplasm)

14505. YDL103C Misfolding
   YDL103C_folding => YDL103C_misfolding  (cytoplasm)

14506. YDL103C Misfolding
   YDL103C_misfolding => YDL103C_subunit  (cytoplasm)

14507. r_YDL103C_subunit_degradation
   620 H2O + 620 ATP + YDL103C_subunit => 620 H+ + 620 phosphate + 36 L-glutamate + 8 L-methionine + 28 L-alanine + 18 L-glutamine + 620 ADP + 28 L-aspartate + 36 L-glycine + 16 L-arginine + 25 L-asparagine + 35 L-serine + 7 L-cysteine + 8 L-histidine + 28 L-isoleucine + 21 L-proline + 19 L-threonine + 5 L-tryptophan + 17 L-tyrosine + 49 L-leucine + 48 L-lysine + 21 L-phenylalanine + 25 L-valine  (cytoplasm)

14508. YDL141W folding into c
   YDL141W_peptide => YDL141W_folding  (cytoplasm)

14509. YDL141W Misfolding
   YDL141W_folding => YDL141W_misfolding  (cytoplasm)

14510. YDL141W Misfolding
   YDL141W_misfolding => YDL141W_subunit  (cytoplasm)

14511. r_YDL141W_subunit_degradation
   897 H2O + 897 ATP + YDL141W_subunit => 897 H+ + 897 phosphate + 34 L-glutamate + 15 L-methionine + 42 L-alanine + 26 L-glutamine + 897 ADP + 28 L-aspartate + 51 L-glycine + 22 L-arginine + 49 L-asparagine + 51 L-serine + 9 L-cysteine + 15 L-histidine + 32 L-isoleucine + 40 L-proline + 46 L-threonine + 5 L-tryptophan + 32 L-tyrosine + 71 L-leucine + 36 L-lysine + 34 L-phenylalanine + 53 L-valine  (cytoplasm)

14512. YDL166C folding into c
   YDL166C_peptide => YDL166C_folding  (cytoplasm)

14513. YDL166C Misfolding
   YDL166C_folding => YDL166C_misfolding  (cytoplasm)

14514. YDL166C Misfolding
   YDL166C_misfolding => YDL166C_subunit  (cytoplasm)

14515. r_YDL166C_subunit_degradation
   256 H2O + 256 ATP + YDL166C_subunit => 256 H+ + 256 phosphate + 20 L-glutamate + 6 L-methionine + 6 L-alanine + 5 L-glutamine + 256 ADP + 23 L-aspartate + 11 L-glycine + 10 L-arginine + 11 L-asparagine + 14 L-serine + 4 L-cysteine + 6 L-histidine + 10 L-isoleucine + 7 L-proline + 5 L-threonine + 3 L-tryptophan + 9 L-tyrosine + 15 L-leucine + 12 L-lysine + 4 L-phenylalanine + 17 L-valine  (cytoplasm)

14516. YDL168W folding into c
   YDL168W_peptide => YDL168W_folding  (cytoplasm)

14517. YDL168W Misfolding
   YDL168W_folding => YDL168W_misfolding  (cytoplasm)

14518. YDL168W Misfolding
   YDL168W_misfolding => YDL168W_subunit  (cytoplasm)

14519. r_YDL168W_subunit_degradation
   501 H2O + 501 ATP + YDL168W_subunit => 501 H+ + 501 phosphate + 22 L-glutamate + 7 L-methionine + 38 L-alanine + 10 L-glutamine + 501 ADP + 25 L-aspartate + 43 L-glycine + 11 L-arginine + 9 L-asparagine + 17 L-serine + 15 L-cysteine + 9 L-histidine + 27 L-isoleucine + 12 L-proline + 29 L-threonine + 2 L-tryptophan + 8 L-tyrosine + 22 L-leucine + 33 L-lysine + 16 L-phenylalanine + 32 L-valine  (cytoplasm)

14520. YDL182W folding into c
   YDL182W_peptide => YDL182W_folding  (cytoplasm)

14521. YDL182W Misfolding
   YDL182W_folding => YDL182W_misfolding  (cytoplasm)

14522. YDL182W Misfolding
   YDL182W_misfolding => YDL182W_subunit  (cytoplasm)

14523. r_YDL182W_subunit_degradation
   556 H2O + 556 ATP + YDL182W_subunit => 556 H+ + 556 phosphate + 22 L-glutamate + 7 L-methionine + 42 L-alanine + 8 L-glutamine + 556 ADP + 34 L-aspartate + 25 L-glycine + 19 L-arginine + 25 L-asparagine + 24 L-serine + 8 L-cysteine + 11 L-histidine + 37 L-isoleucine + 15 L-proline + 22 L-threonine + L-tryptophan + 12 L-tyrosine + 31 L-leucine + 36 L-lysine + 16 L-phenylalanine + 34 L-valine  (cytoplasm)

14524. YDL185W folding into c
   YDL185W_peptide => YDL185W_folding  (cytoplasm)

14525. YDL185W Misfolding
   YDL185W_folding => YDL185W_misfolding  (cytoplasm)

14526. YDL185W Misfolding
   YDL185W_misfolding => YDL185W_subunit  (cytoplasm)

14527. r_YDL185W_subunit_degradation
   1392 H2O + 1392 ATP + YDL185W_subunit => 1392 H+ + 1392 phosphate + 81 L-glutamate + 24 L-methionine + 80 L-alanine + 27 L-glutamine + 1392 ADP + 61 L-aspartate + 83 L-glycine + 55 L-arginine + 38 L-asparagine + 87 L-serine + 12 L-cysteine + 20 L-histidine + 63 L-isoleucine + 45 L-proline + 64 L-threonine + 10 L-tryptophan + 43 L-tyrosine + 87 L-leucine + 71 L-lysine + 41 L-phenylalanine + 80 L-valine  (cytoplasm)

14528. YDL210W_Post_translation_PSTA_sec_RAC_complex
   YDL210W_peptide => YDL210W_translocate_1  (cytoplasm)

14529. YDL210W_Post_translation_PSTA_sec_Ssa1_Ydj1_Snl1_complex
   H2O + ATP + YDL210W_translocate_1 => H+ + phosphate + ADP + YDL210W_translocate_2  (cytoplasm)

14530. YDL210W_Post_translation_PSTA_sec_SEC61SEC63C_complex
   YDL210W_translocate_2 => YDL210W_translocate_3  (cytoplasm)

14531. YDL219W folding into c
   YDL219W_peptide => YDL219W_folding  (cytoplasm)

14532. YDL219W Misfolding
   YDL219W_folding => YDL219W_misfolding  (cytoplasm)

14533. YDL219W Misfolding
   YDL219W_misfolding => YDL219W_subunit  (cytoplasm)

14534. r_YDL219W_subunit_degradation
   195 H2O + 195 ATP + YDL219W_subunit => 195 H+ + 195 phosphate + 12 L-glutamate + 7 L-methionine + 7 L-alanine + 5 L-glutamine + 195 ADP + 10 L-aspartate + 9 L-glycine + 3 L-arginine + 4 L-asparagine + 16 L-serine + L-cysteine + 3 L-histidine + 12 L-isoleucine + 2 L-proline + 5 L-threonine + L-tryptophan + 2 L-tyrosine + 17 L-leucine + 19 L-lysine + 5 L-phenylalanine + 11 L-valine  (cytoplasm)

14535. YDL238C folding into c
   YDL238C_peptide => YDL238C_folding  (cytoplasm)

14536. YDL238C Misfolding
   YDL238C_folding => YDL238C_misfolding  (cytoplasm)

14537. YDL238C Misfolding
   YDL238C_misfolding => YDL238C_subunit  (cytoplasm)

14538. r_YDL238C_subunit_degradation
   635 H2O + 635 ATP + YDL238C_subunit => 635 H+ + 635 phosphate + 29 L-glutamate + 10 L-methionine + 21 L-alanine + 24 L-glutamine + 635 ADP + 35 L-aspartate + 29 L-glycine + 20 L-arginine + 24 L-asparagine + 33 L-serine + 11 L-cysteine + 14 L-histidine + 25 L-isoleucine + 17 L-proline + 38 L-threonine + 6 L-tryptophan + 14 L-tyrosine + 45 L-leucine + 32 L-lysine + 22 L-phenylalanine + 41 L-valine  (cytoplasm)

14539. YDL243C folding into c
   YDL243C_peptide => YDL243C_folding  (cytoplasm)

14540. YDL243C Misfolding
   YDL243C_folding => YDL243C_misfolding  (cytoplasm)

14541. YDL243C Misfolding
   YDL243C_misfolding => YDL243C_subunit  (cytoplasm)

14542. r_YDL243C_subunit_degradation
   427 H2O + 427 ATP + YDL243C_subunit => 427 H+ + 427 phosphate + 24 L-glutamate + 11 L-methionine + 26 L-alanine + 12 L-glutamine + 427 ADP + 18 L-aspartate + 25 L-glycine + 12 L-arginine + 13 L-asparagine + 26 L-serine + 2 L-cysteine + 9 L-histidine + 23 L-isoleucine + 9 L-proline + 16 L-threonine + 8 L-tryptophan + 13 L-tyrosine + 22 L-leucine + 27 L-lysine + 12 L-phenylalanine + 22 L-valine  (cytoplasm)

14543. YDL245C_Post_translation_PSTA_sec_RAC_complex
   YDL245C_peptide => YDL245C_translocate_1  (cytoplasm)

14544. YDL245C_Post_translation_PSTA_sec_Ssa1_Ydj1_Snl1_complex
   H2O + ATP + YDL245C_translocate_1 => H+ + phosphate + ADP + YDL245C_translocate_2  (cytoplasm)

14545. YDL245C_Post_translation_PSTA_sec_SEC61SEC63C_complex
   YDL245C_translocate_2 => YDL245C_translocate_3  (cytoplasm)

14546. YDL246C folding into c
   YDL246C_peptide => YDL246C_folding  (cytoplasm)

14547. YDL246C Misfolding
   YDL246C_folding => YDL246C_misfolding  (cytoplasm)

14548. YDL246C Misfolding
   YDL246C_misfolding => YDL246C_subunit  (cytoplasm)

14549. r_YDL246C_subunit_degradation
   464 H2O + 464 ATP + YDL246C_subunit => 464 H+ + 464 phosphate + 18 L-glutamate + 7 L-methionine + 32 L-alanine + 8 L-glutamine + 464 ADP + 22 L-aspartate + 39 L-glycine + 10 L-arginine + 13 L-asparagine + 19 L-serine + 6 L-cysteine + 8 L-histidine + 19 L-isoleucine + 17 L-proline + 19 L-threonine + 14 L-tyrosine + 20 L-leucine + 27 L-lysine + 17 L-phenylalanine + 43 L-valine  (cytoplasm)

14550. YDL247W_Post_translation_PSTA_sec_RAC_complex
   YDL247W_peptide => YDL247W_translocate_1  (cytoplasm)

14551. YDL247W_Post_translation_PSTA_sec_Ssa1_Ydj1_Snl1_complex
   H2O + ATP + YDL247W_translocate_1 => H+ + phosphate + ADP + YDL247W_translocate_2  (cytoplasm)

14552. YDL247W_Post_translation_PSTA_sec_SEC61SEC63C_complex
   YDL247W_translocate_2 => YDL247W_translocate_3  (cytoplasm)

14553. YDR001C folding into c
   YDR001C_peptide => YDR001C_folding  (cytoplasm)

14554. YDR001C Misfolding
   YDR001C_folding => YDR001C_misfolding  (cytoplasm)

14555. YDR001C Misfolding
   YDR001C_misfolding => YDR001C_subunit  (cytoplasm)

14556. r_YDR001C_subunit_degradation
   976 H2O + 976 ATP + YDR001C_subunit => 976 H+ + 976 phosphate + 50 L-glutamate + 18 L-methionine + 51 L-alanine + 26 L-glutamine + 976 ADP + 43 L-aspartate + 51 L-glycine + 44 L-arginine + 37 L-asparagine + 46 L-serine + 6 L-cysteine + 16 L-histidine + 37 L-isoleucine + 39 L-proline + 48 L-threonine + 12 L-tryptophan + 42 L-tyrosine + 65 L-leucine + 50 L-lysine + 36 L-phenylalanine + 35 L-valine  (cytoplasm)

14557. YDR007W folding into c
   YDR007W_peptide => YDR007W_folding  (cytoplasm)

14558. YDR007W Misfolding
   YDR007W_folding => YDR007W_misfolding  (cytoplasm)

14559. YDR007W Misfolding
   YDR007W_misfolding => YDR007W_subunit  (cytoplasm)

14560. r_YDR007W_subunit_degradation
   291 H2O + 291 ATP + YDR007W_subunit => 291 H+ + 291 phosphate + 12 L-glutamate + 3 L-methionine + 14 L-alanine + 7 L-glutamine + 291 ADP + 15 L-aspartate + 21 L-glycine + 7 L-arginine + 13 L-asparagine + 20 L-serine + 4 L-cysteine + 3 L-histidine + 14 L-isoleucine + 11 L-proline + 7 L-threonine + 3 L-tryptophan + 4 L-tyrosine + 23 L-leucine + 15 L-lysine + 8 L-phenylalanine + 21 L-valine  (cytoplasm)

14561. YDR017C folding into c
   YDR017C_peptide => YDR017C_folding  (cytoplasm)

14562. YDR017C Misfolding
   YDR017C_folding => YDR017C_misfolding  (cytoplasm)

14563. YDR017C Misfolding
   YDR017C_misfolding => YDR017C_subunit  (cytoplasm)

14564. r_YDR017C_subunit_degradation
   1365 H2O + 1365 ATP + YDR017C_subunit => 1365 H+ + 1365 phosphate + 75 L-glutamate + 21 L-methionine + 45 L-alanine + 41 L-glutamine + 1365 ADP + 76 L-aspartate + 45 L-glycine + 54 L-arginine + 84 L-asparagine + 112 L-serine + 16 L-cysteine + 38 L-histidine + 54 L-isoleucine + 44 L-proline + 58 L-threonine + 8 L-tryptophan + 30 L-tyrosine + 85 L-leucine + 84 L-lysine + 37 L-phenylalanine + 44 L-valine  (cytoplasm)

14565. YDR020C folding into c
   YDR020C_peptide => YDR020C_folding  (cytoplasm)

14566. YDR020C Misfolding
   YDR020C_folding => YDR020C_misfolding  (cytoplasm)

14567. YDR020C Misfolding
   YDR020C_misfolding => YDR020C_subunit  (cytoplasm)

14568. r_YDR020C_subunit_degradation
   301 H2O + 301 ATP + YDR020C_subunit => 301 H+ + 301 phosphate + 16 L-glutamate + 7 L-methionine + 12 L-alanine + 9 L-glutamine + 301 ADP + 22 L-aspartate + 11 L-glycine + 11 L-arginine + 21 L-asparagine + 12 L-serine + 2 L-cysteine + 4 L-histidine + 26 L-isoleucine + 5 L-proline + 10 L-threonine + L-tryptophan + 11 L-tyrosine + 21 L-leucine + 15 L-lysine + 5 L-phenylalanine + 12 L-valine  (cytoplasm)

14569. YDR023W folding into c
   YDR023W_peptide => YDR023W_folding  (cytoplasm)

14570. YDR023W Misfolding
   YDR023W_folding => YDR023W_misfolding  (cytoplasm)

14571. YDR023W Misfolding
   YDR023W_misfolding => YDR023W_subunit  (cytoplasm)

14572. r_YDR023W_subunit_degradation
   600 H2O + 600 ATP + YDR023W_subunit => 600 H+ + 600 phosphate + 51 L-glutamate + 7 L-methionine + 24 L-alanine + 21 L-glutamine + 600 ADP + 24 L-aspartate + 26 L-glycine + 17 L-arginine + 23 L-asparagine + 29 L-serine + 8 L-cysteine + 9 L-histidine + 26 L-isoleucine + 19 L-proline + 13 L-threonine + 6 L-tryptophan + 21 L-tyrosine + 41 L-leucine + 50 L-lysine + 20 L-phenylalanine + 28 L-valine  (cytoplasm)

14573. YDR037W folding into c
   YDR037W_peptide => YDR037W_folding  (cytoplasm)

14574. YDR037W Misfolding
   YDR037W_folding => YDR037W_misfolding  (cytoplasm)

14575. YDR037W Misfolding
   YDR037W_misfolding => YDR037W_subunit  (cytoplasm)

14576. r_YDR037W_subunit_degradation
   768 H2O + 768 ATP + YDR037W_subunit => 768 H+ + 768 phosphate + 55 L-glutamate + 21 L-methionine + 37 L-alanine + 26 L-glutamine + 768 ADP + 41 L-aspartate + 33 L-glycine + 35 L-arginine + 21 L-asparagine + 23 L-serine + 9 L-cysteine + 16 L-histidine + 28 L-isoleucine + 33 L-proline + 29 L-threonine + 2 L-tryptophan + 20 L-tyrosine + 52 L-leucine + 48 L-lysine + 30 L-phenylalanine + 33 L-valine  (cytoplasm)

14577. YDR038C_Post_translation_PSTA_sec_RAC_complex
   YDR038C_peptide => YDR038C_translocate_1  (cytoplasm)

14578. YDR038C_Post_translation_PSTA_sec_Ssa1_Ydj1_Snl1_complex
   H2O + ATP + YDR038C_translocate_1 => H+ + phosphate + ADP + YDR038C_translocate_2  (cytoplasm)

14579. YDR038C_Post_translation_PSTA_sec_SEC61SEC63C_complex
   YDR038C_translocate_2 => YDR038C_translocate_3  (cytoplasm)

14580. YDR039C_Post_translation_PSTA_sec_RAC_complex
   YDR039C_peptide => YDR039C_translocate_1  (cytoplasm)

14581. YDR039C_Post_translation_PSTA_sec_Ssa1_Ydj1_Snl1_complex
   H2O + ATP + YDR039C_translocate_1 => H+ + phosphate + ADP + YDR039C_translocate_2  (cytoplasm)

14582. YDR039C_Post_translation_PSTA_sec_SEC61SEC63C_complex
   YDR039C_translocate_2 => YDR039C_translocate_3  (cytoplasm)

14583. YDR040C_Post_translation_PSTA_sec_RAC_complex
   YDR040C_peptide => YDR040C_translocate_1  (cytoplasm)

14584. YDR040C_Post_translation_PSTA_sec_Ssa1_Ydj1_Snl1_complex
   H2O + ATP + YDR040C_translocate_1 => H+ + phosphate + ADP + YDR040C_translocate_2  (cytoplasm)

14585. YDR040C_Post_translation_PSTA_sec_SEC61SEC63C_complex
   YDR040C_translocate_2 => YDR040C_translocate_3  (cytoplasm)

14586. YDR044W_Post_translation_PSTA_sec_RAC_complex
   YDR044W_peptide => YDR044W_translocate_1  (cytoplasm)

14587. YDR044W_Post_translation_PSTA_sec_Ssa1_Ydj1_Snl1_complex
   H2O + ATP + YDR044W_translocate_1 => H+ + phosphate + ADP + YDR044W_translocate_2  (cytoplasm)

14588. YDR044W_Post_translation_PSTA_sec_SEC61SEC63C_complex
   YDR044W_translocate_2 => YDR044W_translocate_3  (cytoplasm)

14589. YDR046C_Post_translation_PSTA_sec_RAC_complex
   YDR046C_peptide => YDR046C_translocate_1  (cytoplasm)

14590. YDR046C_Post_translation_PSTA_sec_Ssa1_Ydj1_Snl1_complex
   H2O + ATP + YDR046C_translocate_1 => H+ + phosphate + ADP + YDR046C_translocate_2  (cytoplasm)

14591. YDR046C_Post_translation_PSTA_sec_SEC61SEC63C_complex
   YDR046C_translocate_2 => YDR046C_translocate_3  (cytoplasm)

14592. YDR047W folding into c
   YDR047W_peptide => YDR047W_folding  (cytoplasm)

14593. YDR047W Misfolding
   YDR047W_folding => YDR047W_misfolding  (cytoplasm)

14594. YDR047W Misfolding
   YDR047W_misfolding => YDR047W_subunit  (cytoplasm)

14595. r_YDR047W_subunit_degradation
   470 H2O + 470 ATP + YDR047W_subunit => 470 H+ + 470 phosphate + 26 L-glutamate + 15 L-methionine + 20 L-alanine + 16 L-glutamine + 470 ADP + 20 L-aspartate + 29 L-glycine + 21 L-arginine + 10 L-asparagine + 16 L-serine + 6 L-cysteine + 6 L-histidine + 25 L-isoleucine + 21 L-proline + 11 L-threonine + 8 L-tryptophan + 10 L-tyrosine + 31 L-leucine + 24 L-lysine + 21 L-phenylalanine + 27 L-valine  (cytoplasm)

14596. YDR050C folding into c
   YDR050C_peptide => YDR050C_folding  (cytoplasm)

14597. YDR050C Misfolding
   YDR050C_folding => YDR050C_misfolding  (cytoplasm)

14598. YDR050C Misfolding
   YDR050C_misfolding => YDR050C_subunit  (cytoplasm)

14599. r_YDR050C_subunit_degradation
   322 H2O + 322 ATP + YDR050C_subunit => 322 H+ + 322 phosphate + 17 L-glutamate + 2 L-methionine + 25 L-alanine + 7 L-glutamine + 322 ADP + 15 L-aspartate + 22 L-glycine + 8 L-arginine + 12 L-asparagine + 16 L-serine + 2 L-cysteine + 3 L-histidine + 15 L-isoleucine + 7 L-proline + 12 L-threonine + 3 L-tryptophan + 6 L-tyrosine + 19 L-leucine + 21 L-lysine + 11 L-phenylalanine + 26 L-valine  (cytoplasm)

14600. YDR051C folding into c
   YDR051C_peptide => YDR051C_folding  (cytoplasm)

14601. YDR051C Misfolding
   YDR051C_folding => YDR051C_misfolding  (cytoplasm)

14602. YDR051C Misfolding
   YDR051C_misfolding => YDR051C_subunit  (cytoplasm)

14603. r_YDR051C_subunit_degradation
   434 H2O + 434 ATP + YDR051C_subunit => 434 H+ + 434 phosphate + 27 L-glutamate + 8 L-methionine + 10 L-alanine + 10 L-glutamine + 434 ADP + 23 L-aspartate + 20 L-glycine + 30 L-arginine + 21 L-asparagine + 19 L-serine + 5 L-cysteine + 12 L-histidine + 16 L-isoleucine + 12 L-proline + 18 L-threonine + 4 L-tryptophan + 15 L-tyrosine + 24 L-leucine + 19 L-lysine + 16 L-phenylalanine + 26 L-valine  (cytoplasm)

14604. YDR062W_Post_translation_PSTA_sec_RAC_complex
   YDR062W_peptide => YDR062W_translocate_1  (cytoplasm)

14605. YDR062W_Post_translation_PSTA_sec_Ssa1_Ydj1_Snl1_complex
   H2O + ATP + YDR062W_translocate_1 => H+ + phosphate + ADP + YDR062W_translocate_2  (cytoplasm)

14606. YDR062W_Post_translation_PSTA_sec_SEC61SEC63C_complex
   YDR062W_translocate_2 => YDR062W_translocate_3  (cytoplasm)

14607. YDR071C folding into c
   YDR071C_peptide => YDR071C_folding  (cytoplasm)

14608. YDR071C Misfolding
   YDR071C_folding => YDR071C_misfolding  (cytoplasm)

14609. YDR071C Misfolding
   YDR071C_misfolding => YDR071C_subunit  (cytoplasm)

14610. r_YDR071C_subunit_degradation
   248 H2O + 248 ATP + YDR071C_subunit => 248 H+ + 248 phosphate + 23 L-glutamate + 6 L-methionine + 7 L-alanine + 7 L-glutamine + 248 ADP + 5 L-aspartate + 9 L-glycine + 6 L-arginine + 11 L-asparagine + 13 L-serine + 2 L-cysteine + 6 L-histidine + 26 L-isoleucine + 9 L-proline + 7 L-threonine + L-tryptophan + 6 L-tyrosine + 19 L-leucine + 16 L-lysine + 6 L-phenylalanine + 7 L-valine  (cytoplasm)

14611. YDR072C folding into c
   YDR072C_peptide => YDR072C_folding  (cytoplasm)

14612. YDR072C Misfolding
   YDR072C_folding => YDR072C_misfolding  (cytoplasm)

14613. YDR072C Misfolding
   YDR072C_misfolding => YDR072C_subunit  (cytoplasm)

14614. r_YDR072C_subunit_degradation
   685 H2O + 685 ATP + YDR072C_subunit => 685 H+ + 685 phosphate + 16 L-glutamate + 12 L-methionine + 29 L-alanine + 13 L-glutamine + 685 ADP + 25 L-aspartate + 26 L-glycine + 18 L-arginine + 31 L-asparagine + 41 L-serine + 5 L-cysteine + 19 L-histidine + 42 L-isoleucine + 27 L-proline + 29 L-threonine + 14 L-tryptophan + 19 L-tyrosine + 54 L-leucine + 24 L-lysine + 56 L-phenylalanine + 28 L-valine  (cytoplasm)

14615. YDR074W folding into c
   YDR074W_peptide => YDR074W_folding  (cytoplasm)

14616. YDR074W Misfolding
   YDR074W_folding => YDR074W_misfolding  (cytoplasm)

14617. YDR074W Misfolding
   YDR074W_misfolding => YDR074W_subunit  (cytoplasm)

14618. r_YDR074W_subunit_degradation
   1164 H2O + 1164 ATP + YDR074W_subunit => 1164 H+ + 1164 phosphate + 53 L-glutamate + 19 L-methionine + 44 L-alanine + 45 L-glutamine + 1164 ADP + 59 L-aspartate + 41 L-glycine + 43 L-arginine + 50 L-asparagine + 67 L-serine + 11 L-cysteine + 18 L-histidine + 44 L-isoleucine + 37 L-proline + 54 L-threonine + 21 L-tryptophan + 33 L-tyrosine + 88 L-leucine + 74 L-lysine + 33 L-phenylalanine + 63 L-valine  (cytoplasm)

14619. YDR093W_Post_translation_PSTA_sec_RAC_complex
   YDR093W_peptide => YDR093W_translocate_1  (cytoplasm)

14620. YDR093W_Post_translation_PSTA_sec_Ssa1_Ydj1_Snl1_complex
   H2O + ATP + YDR093W_translocate_1 => H+ + phosphate + ADP + YDR093W_translocate_2  (cytoplasm)

14621. YDR093W_Post_translation_PSTA_sec_SEC61SEC63C_complex
   YDR093W_translocate_2 => YDR093W_translocate_3  (cytoplasm)

14622. YDR105C signal peptide recognition
   YDR105C_peptide => YDR105C_translocate_1  (cytoplasm)

14623. YDR105C signal peptide recognition
   YDR105C_translocate_1 => YDR105C_translocate_2  (cytoplasm)

14624. Biding of YDR105C-SRPC-SRC to the translocator SEC61C SRCPC and SRC dissociation
   2 H2O + 2 GTP + YDR105C_translocate_2 => H+ + 2 phosphate + 2 GDP + YDR105C_translocate_3  (cytoplasm)

14625. Biding of YDR105C-SRPC-SRC to the translocator SEC61C alternative SRCPC and SRC dissociation
   2 H2O + 2 GTP + YDR105C_translocate_2 => H+ + 2 phosphate + 2 GDP + YDR105C_translocate_3  (cytoplasm)

14626. YDR111C folding into c
   YDR111C_peptide => YDR111C_folding  (cytoplasm)

14627. YDR111C Misfolding
   YDR111C_folding => YDR111C_misfolding  (cytoplasm)

14628. YDR111C Misfolding
   YDR111C_misfolding => YDR111C_subunit  (cytoplasm)

14629. r_YDR111C_subunit_degradation
   659 H2O + 659 ATP + YDR111C_subunit => 659 H+ + 659 phosphate + 37 L-glutamate + 10 L-methionine + 32 L-alanine + 26 L-glutamine + 659 ADP + 29 L-aspartate + 35 L-glycine + 23 L-arginine + 18 L-asparagine + 32 L-serine + 8 L-cysteine + 10 L-histidine + 36 L-isoleucine + 28 L-proline + 31 L-threonine + 3 L-tryptophan + 18 L-tyrosine + 52 L-leucine + 32 L-lysine + 22 L-phenylalanine + 26 L-valine  (cytoplasm)

14630. YDR127W folding into c
   YDR127W_peptide => YDR127W_folding  (cytoplasm)

14631. YDR127W Misfolding
   YDR127W_folding => YDR127W_misfolding  (cytoplasm)

14632. YDR127W Misfolding
   YDR127W_misfolding => YDR127W_subunit  (cytoplasm)

14633. r_YDR127W_subunit_degradation
   2064 H2O + 2064 ATP + YDR127W_subunit => 2064 H+ + 2064 phosphate + 110 L-glutamate + 32 L-methionine + 113 L-alanine + 44 L-glutamine + 2064 ADP + 81 L-aspartate + 113 L-glycine + 53 L-arginine + 71 L-asparagine + 116 L-serine + 23 L-cysteine + 38 L-histidine + 106 L-isoleucine + 69 L-proline + 108 L-threonine + 17 L-tryptophan + 45 L-tyrosine + 146 L-leucine + 112 L-lysine + 61 L-phenylalanine + 131 L-valine  (cytoplasm)

14634. YDR135C_Post_translation_PSTA_sec_RAC_complex
   YDR135C_peptide => YDR135C_translocate_1  (cytoplasm)

14635. YDR135C_Post_translation_PSTA_sec_Ssa1_Ydj1_Snl1_complex
   H2O + ATP + YDR135C_translocate_1 => H+ + phosphate + ADP + YDR135C_translocate_2  (cytoplasm)

14636. YDR135C_Post_translation_PSTA_sec_SEC61SEC63C_complex
   YDR135C_translocate_2 => YDR135C_translocate_3  (cytoplasm)

14637. YDR147W folding into c
   YDR147W_peptide => YDR147W_folding  (cytoplasm)

14638. YDR147W Misfolding
   YDR147W_folding => YDR147W_misfolding  (cytoplasm)

14639. YDR147W Misfolding
   YDR147W_misfolding => YDR147W_subunit  (cytoplasm)

14640. r_YDR147W_subunit_degradation
   694 H2O + 694 ATP + YDR147W_subunit => 694 H+ + 694 phosphate + 34 L-glutamate + 13 L-methionine + 16 L-alanine + 17 L-glutamine + 694 ADP + 42 L-aspartate + 24 L-glycine + 17 L-arginine + 34 L-asparagine + 47 L-serine + 11 L-cysteine + 14 L-histidine + 38 L-isoleucine + 21 L-proline + 29 L-threonine + 12 L-tryptophan + 20 L-tyrosine + 55 L-leucine + 45 L-lysine + 24 L-phenylalanine + 22 L-valine  (cytoplasm)

14641. YDR158W folding into c
   YDR158W_peptide => YDR158W_folding  (cytoplasm)

14642. YDR158W Misfolding
   YDR158W_folding => YDR158W_misfolding  (cytoplasm)

14643. YDR158W Misfolding
   YDR158W_misfolding => YDR158W_subunit  (cytoplasm)

14644. r_YDR158W_subunit_degradation
   474 H2O + 474 ATP + YDR158W_subunit => 474 H+ + 474 phosphate + 24 L-glutamate + 5 L-methionine + 33 L-alanine + 11 L-glutamine + 474 ADP + 21 L-aspartate + 28 L-glycine + 15 L-arginine + 12 L-asparagine + 22 L-serine + 9 L-cysteine + 8 L-histidine + 31 L-isoleucine + 22 L-proline + 16 L-threonine + 2 L-tryptophan + 7 L-tyrosine + 34 L-leucine + 27 L-lysine + 11 L-phenylalanine + 28 L-valine  (cytoplasm)

14645. YDR196C_Post_translation_PSTA_sec_RAC_complex
   YDR196C_peptide => YDR196C_translocate_1  (cytoplasm)

14646. YDR196C_Post_translation_PSTA_sec_Ssa1_Ydj1_Snl1_complex
   H2O + ATP + YDR196C_translocate_1 => H+ + phosphate + ADP + YDR196C_translocate_2  (cytoplasm)

14647. YDR196C_Post_translation_PSTA_sec_SEC61SEC63C_complex
   YDR196C_translocate_2 => YDR196C_translocate_3  (cytoplasm)

14648. YDR226W folding into c
   YDR226W_peptide => YDR226W_folding  (cytoplasm)

14649. YDR226W Misfolding
   YDR226W_folding => YDR226W_misfolding  (cytoplasm)

14650. YDR226W Misfolding
   YDR226W_misfolding => YDR226W_subunit  (cytoplasm)

14651. r_YDR226W_subunit_degradation
   288 H2O + 288 ATP + YDR226W_subunit => 288 H+ + 288 phosphate + 12 L-glutamate + 9 L-methionine + 22 L-alanine + 11 L-glutamine + 288 ADP + 19 L-aspartate + 18 L-glycine + 9 L-arginine + 8 L-asparagine + 10 L-serine + L-cysteine + 5 L-histidine + 15 L-isoleucine + 13 L-proline + 11 L-threonine + 2 L-tryptophan + 3 L-tyrosine + 21 L-leucine + 19 L-lysine + 5 L-phenylalanine + 10 L-valine  (cytoplasm)

14652. YDR242W folding into c
   YDR242W_peptide => YDR242W_folding  (cytoplasm)

14653. YDR242W Misfolding
   YDR242W_folding => YDR242W_misfolding  (cytoplasm)

14654. YDR242W Misfolding
   YDR242W_misfolding => YDR242W_subunit  (cytoplasm)

14655. r_YDR242W_subunit_degradation
   713 H2O + 713 ATP + YDR242W_subunit => 713 H+ + 713 phosphate + 30 L-glutamate + 14 L-methionine + 22 L-alanine + 15 L-glutamine + 713 ADP + 37 L-aspartate + 34 L-glycine + 21 L-arginine + 29 L-asparagine + 53 L-serine + 12 L-cysteine + 8 L-histidine + 41 L-isoleucine + 31 L-proline + 33 L-threonine + 9 L-tryptophan + 18 L-tyrosine + 57 L-leucine + 33 L-lysine + 22 L-phenylalanine + 31 L-valine  (cytoplasm)

14656. YDR248C folding into c
   YDR248C_peptide => YDR248C_folding  (cytoplasm)

14657. YDR248C Misfolding
   YDR248C_folding => YDR248C_misfolding  (cytoplasm)

14658. YDR248C Misfolding
   YDR248C_misfolding => YDR248C_subunit  (cytoplasm)

14659. r_YDR248C_subunit_degradation
   250 H2O + 250 ATP + YDR248C_subunit => 250 H+ + 250 phosphate + 15 L-glutamate + 7 L-methionine + 11 L-alanine + 3 L-glutamine + 250 ADP + 17 L-aspartate + 8 L-glycine + 7 L-arginine + 4 L-asparagine + 10 L-serine + 3 L-cysteine + 7 L-histidine + 15 L-isoleucine + 7 L-proline + 12 L-threonine + 2 L-tryptophan + 4 L-tyrosine + 16 L-leucine + 24 L-lysine + 10 L-phenylalanine + 12 L-valine  (cytoplasm)

14660. YDR261C signal peptide recognition
   YDR261C_peptide => YDR261C_translocate_1  (cytoplasm)

14661. YDR261C signal peptide recognition
   YDR261C_translocate_1 => YDR261C_translocate_2  (cytoplasm)

14662. Biding of YDR261C-SRPC-SRC to the translocator SEC61C SRCPC and SRC dissociation
   2 H2O + 2 GTP + YDR261C_translocate_2 => H+ + 2 phosphate + 2 GDP + YDR261C_translocate_3  (cytoplasm)